AGORA2 Klebsiella pneumoniae subsp pneumoniae ST258 K28BO: O-glycan degradation
Organism: Klebsiella pneumoniae subsp pneumoniae ST258 K28BO
5 reactions and 7 genes.
Reactions are grouped by the subsystem they have in other AGORA2 strains.

- CMP-N-acetyl-beta-neuraminate(2-) + ganglioside GM1 ⇌ CMP + GD1b + H+ in the cytoplasm. GD1b synthase, encoded by BN427_RS17770 or WP_004151341.1.
- N-Acetyl-D-galactosaminyl-1,4-beta-N-acetylneuraminyl-2,3-alpha-D- galactosyl-1,4-beta-D-glucosylceramide + CMP-N-acetyl-beta-neuraminate(2-) ⇌ CMP + GD2 + H+ in the cytoplasm. GD2 synthase, encoded by BN427_RS17770 or WP_004151341.1.
- CMP-N-acetyl-beta-neuraminate(2-) + GT1a ⇌ CMP + GQ1 + H+ in the cytoplasm. GQ1 synthase, encoded by WP_004151341.1 or BN427_RS17770.
- CMP-N-acetyl-beta-neuraminate(2-) + N-acetylneuraminosyl-D-galactosyl-N-acetyl-D-galactosaminyl-(N-acetylneuraminosyl)-D-galactosyl-D-glucosylceramide dianion ⇌ CMP + GT1b + H+ in the cytoplasm. GT1b synthase, encoded by WP_004151341.1 or BN427_RS17770.
- GT1b + H2O → N-acetylneuraminate + GD1b in the cytoplasm. Sialidase, Cytosol (Neu2), encoded by BN427_RS20805 or BN427_RS15940 or WP_002912825.1 or WP_004231683.1 or BN427_RS22930.

Genes: BN427_RS17770, WP_004151341.1, BN427_RS20805, BN427_RS15940, WP_002912825.1, WP_004231683.1, BN427_RS22930